flavin biosynthesis II (archaea) in Megasphaera elsdenii
Subsystem of Generated by homology with MetaCyc database (JunGeng/Microbiota-D3), a genome-scale metabolic model of Megasphaera elsdenii. It holds 4 reactions and 4 genes.

1. FAD synthetase;FMN adenylyltransferase (FADSYN-RXN), EC 2.7.7.2
   ATP + FMN + H+ => FAD + diphosphate  (system)
   Genes: WP_054336860.1

2. 3,4-dihydroxy-2-butanone-4-phosphate synthase;3,4-dihydroxy-2-butanone 4-phosphate synthase;3,4 dihydroxy-2-butanone-4-phosphate synthase (DIOHBUTANONEPSYN-RXN), EC 4.1.99.12
   D-ribulose 5-phosphate => 1-deoxy-L-glycero-tetrulose 4-phosphate + formate + H+  (system)
   Genes: WP_054335872.1

3. 6,7-dimethyl-8-ribityllumazine synthase (LUMAZINESYN-RXN), EC 2.5.1.78
   5-amino-6-(D-ribitylamino)uracil + 1-deoxy-L-glycero-tetrulose 4-phosphate => 6,7-dimethyl-8-(1-D-ribityl)lumazine + H+ + phosphate + 2 H2O  (system)
   Genes: WP_014016697.1

4. riboflavine synthetase;riboflavin synthase;riboflaving synthase (RIBOFLAVIN-SYN-RXN), EC 2.5.1.9
   2 6,7-dimethyl-8-(1-D-ribityl)lumazine + H+ => 5-amino-6-(D-ribitylamino)uracil + riboflavin  (system)
   Genes: WP_054336556.1